SR_RA (itsamit/BovineGut): Glutathione metabolism
Organism: an organism or community that the file does not name
12 reactions and 12 genes.
The model file names no subsystems; reactions are grouped by the subsystem or pathway that their identifiers have in BiGG, VMH, KEGG or MetaCyc, so a group may be only a fragment of its pathway.

1. L cysteinylglycine dipeptidase, EC 3.4.11.1, 3.4.11.2, 3.4.11.23
   Cys-Gly + H2O <=> Glycine + L-Cysteine  (c0sr)
   Genes: fig|6666666.1104745.peg.1364 or fig|6666666.1104745.peg.2866

2. gamma-L-Glutamyl-L-cysteine:glycine ligase (ADP-forming), EC 6.3.2.3
   gamma-Glutamylcysteine + ATP + Glycine => ADP + Phosphate + GSH + H+  (c0sr)

3. Glutathione:hydrogen-peroxide oxidoreductase, EC 1.11.1.9
   H2O2 + 2 GSH => 2 H2O + Oxidized glutathione  (c0sr)
   Genes: fig|6666666.1104745.peg.483 or fig|6666666.1104745.peg.483

4. Thiosulfate:thiol sulfurtransferase, EC 2.8.1.3
   2 GSH + H2S2O3 <=> H+ + Sulfite + Oxidized glutathione + H2S  (c0sr)
   Genes: fig|6666666.1104745.peg.655

5. L-Glutamate:L-cysteine gamma-ligase (ADP-forming), EC 6.3.2.2
   ATP + L-Glutamate + L-Cysteine => ADP + Phosphate + H+ + gamma-Glutamylcysteine  (c0sr)

6. Isocitrate:NADP+ oxidoreductase (decarboxylating), EC 1.1.1.42
   Isocitrate + NADP => NADPH + CO2 + 2-Oxoglutarate  (c0sr)

7. L cysteinylglycine dipeptidase, EC 3.4.11.1, 3.4.11.2, 3.4.11.23
   Cys-Gly + H2O <=> Glycine + L-Cysteine  (c0ra)
   Genes: fig|6666666.1104744.peg.65 or fig|6666666.1104744.peg.469

8. gamma-L-Glutamyl-L-cysteine:glycine ligase (ADP-forming), EC 6.3.2.3
   Glycine + ATP + gamma-Glutamylcysteine => Phosphate + ADP + H+ + GSH  (c0ra)
   Genes: unknown gene

9. Glutathione:hydrogen-peroxide oxidoreductase, EC 1.11.1.9
   H2O2 + 2 GSH => 2 H2O + Oxidized glutathione  (c0ra)
   Genes: fig|6666666.1104744.peg.656 or fig|6666666.1104744.peg.3428 or fig|6666666.1104744.peg.3428 or fig|6666666.1104744.peg.656

10. Thiosulfate:thiol sulfurtransferase, EC 2.8.1.3
   2 GSH + H2S2O3 <=> H+ + Sulfite + Oxidized glutathione + H2S  (c0ra)
   Genes: fig|6666666.1104744.peg.1859 or fig|6666666.1104744.peg.1120

11. L-Glutamate:L-cysteine gamma-ligase (ADP-forming), EC 6.3.2.2
   L-Glutamate + L-Cysteine + ATP => Phosphate + gamma-Glutamylcysteine + ADP + H+  (c0ra)
   Genes: fig|6666666.1104744.peg.2618

12. 5 oxo L proline amidohydrolase ATP hydrolysing, EC 3.5.2.9
   5-Oxoproline + 2 H2O + ATP => ADP + Phosphate + L-Glutamate + H+  (c0ra)
   Genes: fig|6666666.1104744.peg.1349

Genes: fig|6666666.1104745.peg.1364, fig|6666666.1104745.peg.2866, fig|6666666.1104745.peg.483, fig|6666666.1104745.peg.655, fig|6666666.1104744.peg.2618, fig|6666666.1104744.peg.65, fig|6666666.1104744.peg.469, fig|6666666.1104744.peg.656, fig|6666666.1104744.peg.3428, fig|6666666.1104744.peg.1349, fig|6666666.1104744.peg.1859, fig|6666666.1104744.peg.1120